Lactobacillus reuteri JCM 1112 (Tjmoutinho/Lactobacillus): Arginine and proline metabolism
Organism: Limosilactobacillus reuteri subsp. reuteri JCM 1112 = DSM 20016
18 reactions and 13 genes.
The model file names no subsystems; reactions are grouped by the subsystem or pathway that their identifiers have in BiGG, VMH, KEGG or MetaCyc, so a group may be only a fragment of its pathway.

reaction | equation | compartment | EC | gene rule | PMID
rxn00179_c: ATP:L-glutamate 5-phosphotransferase | ATP + L-Glutamate <-> ADP + L-Glutamyl 5-phosphate | cytosol | 2.7.2.11 | 557433_._4_._peg_._354 | -
rxn02373_c: L-glutamate-5-semialdehyde:NADP+ 5-oxidoreductase (phosphorylating) | NADPH + H+ + L-Glutamyl 5-phosphate -> NADP + Phosphate + L-Glutamate5-semialdehyde | cytosol | 1.2.1.41 | 557433_._4_._peg_._353 | -
rxn02374_c: L-glutamate 5-semialdehyde dehydratase (spontaneous) | L-Glutamate5-semialdehyde -> H2O + H+ + 1-Pyrroline-5-carboxylate | cytosol | - | - | -
rxn00931_c: L-Proline:NADP+ 5-oxidoreductase | NADP + L-Proline <-> NADPH + 2 H+ + 1-Pyrroline-5-carboxylate | cytosol | 1.5.1.2 | 557433_._4_._peg_._34 or 557433_._4_._peg_._352 | -
rxn00929_c: L-Proline:NAD+ 5-oxidoreductase | NAD + L-Proline <-> NADH + 2 H+ + 1-Pyrroline-5-carboxylate | cytosol | 1.5.1.2 | 557433_._4_._peg_._34 or 557433_._4_._peg_._352 | -
rxn00467_c: L-Ornithine:2-oxo-acid aminotransferase | L-Glutamate + L-Glutamate5-semialdehyde -> 2-Oxoglutarate + Ornithine | cytosol | 2.6.1.13 | - | -
rxn00470_c: L-ornithine carboxy-lyase (putrescine-forming) | Ornithine + H+ -> CO2 + Putrescine | cytosol | 4.1.1.17 | 557433_._4_._peg_._632 | -
rxn00469_c: N2-Acetyl-L-ornithine amidohydrolase | H2O + N-Acetylornithine <-> Acetate + Ornithine | cytosol | 3.5.1.14, 3.5.1.16 | 557433_._4_._peg_._1305 | -
rxn01019_c: Carbamoyl-phosphate:L-ornithine carbamoyltransferase | Ornithine + Carbamoylphosphate -> Phosphate + H+ + Citrulline | cytosol | 2.1.3.3 | 557433_._4_._peg_._442 | -
rxn02090_c: Creatinine iminohydrolase | H2O + H+ + Creatinine <-> NH3 + N-Methylhydantoin | cytosol | 3.5.4.1, 3.5.4.21 | 557433_._4_._peg_._893 | -
rxn01635_c: 1-Pyrroline-4-hydroxy-2-carboxylate aminohydrolase (decyclizing) | NH3 + 2,5-Dioxopentanoate -> H2O + H+ + 1-Pyrroline-4-hydroxy-2-carboxylate | cytosol | 3.5.4.22 | 557433_._4_._peg_._891 | -
rxn05127_c: gamma-glutamyl-gamma aminobutyric acid dehydrogenase | H2O + NADP + gamma-glutamyl-gamma-butyraldehyde -> NADPH + 2 H+ + gamma-Glutamyl-GABA | cytosol | 1.2.1.- | 557433_._4_._peg_._638 | -
rxn00395_c: L-Arginine iminohydrolase | H2O + L-Arginine -> NH3 + Citrulline | cytosol | 3.5.3.6 | 557433_._4_._peg_._464 or 557433_._4_._peg_._464 | -
rxn02275_c: 4-Guanidinobutanamide amidohydrolase | H2O + 4-Guanidinobutanamide -> NH3 + 4-Guanidinobutanoate | cytosol | 3.5.1.4 | 557433_._4_._peg_._355 | -
rxn01462_c: 4-Guanidinobutanoate amidinohydrolase | H2O + 4-Guanidinobutanoate <-> Urea + GABA | cytosol | 3.5.3.7 | 557433_._4_._peg_._264 | -
rxn01851_c: 4-aminobutanal:NAD+ 1-oxidoreductase | H2O + NAD + 4-Aminobutanal -> NADH + 2 H+ + GABA | cytosol | 1.2.1.-, 1.2.1.19, 1.2.1.3 | 557433_._4_._peg_._638 | -
rxn05126_c: rxn05126 | H2O + NAD + gamma-glutamyl-gamma-butyraldehyde -> NADH + 2 H+ + gamma-Glutamyl-GABA | cytosol | 1.2.1.- | 557433_._4_._peg_._638 | -
rxn02927_c: N2-succinyl-L-arginine iminohydrolase (decarboxylating) | 2 H2O + 2 H+ + N2-Succinyl-L-arginine -> CO2 + 2 NH3 + N2-Succinyl-L-ornithine | cytosol | 2.6.1.69, 3.5.3.23 | 557433_._4_._peg_._464 | -